One subsystem of 1263001.0 (lanl/friendlyNets), a genome-scale metabolic model of Firmicutes bacterium CAG:114: 3 reactions and 2 genes.
The model file names no subsystems; reactions are grouped by the subsystem or pathway that their identifiers have in BiGG, VMH, KEGG or MetaCyc, so a group may be only a fragment of its pathway.

- H+ + H2CO3 <=> H2O + CO2 in the cytosol. carbonate hydro-lyase (carbon-dioxide-forming) (EC 4.2.1.1), encoded by CCY25874.1.
- H2O + NAD + NH3 <=> Hydroxylamine + NADH + 2 H+ in the cytosol. ammonia:NAD+ oxidoreductase (EC 1.7.1.10, 1.7.99.1), encoded by CCY28569.1.
- Carbamate + 2 H+ => CO2 + NH3 in the cytosol. carbamate hydro-lyase (EC 3.5.1.110, 4.2.1.104), no gene assigned.

Subsystem: Nitrogen metabolism